Fructose and mannose metabolism in [Ruminococcus] sp. 2789STDY5608817 / [Eubacterium] sp. 2789STDY5834872 (metagenomic species pangenome msp_0655)
Subsystem of Gut microbiome atlas model msp_0655, a genome-scale metabolic model of [Ruminococcus] sp. 2789STDY5608817 / [Eubacterium] sp. 2789STDY5834872 (metagenomic species pangenome msp_0655). It holds 11 reactions.
The model file names no subsystems; reactions are grouped by the subsystem or pathway that their identifiers have in BiGG, VMH, KEGG or MetaCyc, so a group may be only a fragment of its pathway.

1. D-Glucitol:NAD+ 2-oxidoreductase (rxn00634), EC 1.1.1.14, 1.1.1.15
   NAD + Sorbitol <-> NADH + H+ + D-Fructose  (cytosol)

2. Protein-N(pai)-phosphohistidine:sugar N(pai)-phosphotransferase (rxn06348), EC 2.7.1.69
   H+ + D-Fructose + Protein N-pros-phosphohistidine -> D-fructose-1-phosphate + Protein histidine  (cytosol)

3. ATP:D-fructose-1-phosphate 6-phosphotransferase (rxn01492), EC 2.7.1.56
   ATP + D-fructose-1-phosphate -> ADP + D-fructose-1,6-bisphosphate  (cytosol)

4. D-Fructose 1-phosphate D-glyceraldehyde-3-phosphate-lyase (rxn01870), EC 4.1.2.13
   D-fructose-1-phosphate -> Glycerone-phosphate + D-Glyceraldehyde  (cytosol)

5. L-Fuculose-1-phosphate lactaldehyde-lyase (rxn01620), EC 4.1.2.17
   L-Fuculose1-phosphate <-> Glycerone-phosphate + L-Lactaldehyde  (cytosol)

6. rxn02313, EC 1.1.1.-
   NADPH + H+ + L-Sorbose 1P -> NADP + Sorbitol 6-phosphate  (cytosol)

7. Protein-N(pai)-phosphohistidine:sugar N(pai)-phosphotransferase (rxn06201), EC 2.7.1.69
   H+ + D-Mannose + Protein N-pros-phosphohistidine -> D-mannose-6-phosphate + Protein histidine  (cytosol)

8. D-Mannose 6-phosphate 1,6-phosphomutase (rxn01329), EC 5.4.2.8
   D-mannose-6-phosphate <-> D-Mannose1-phosphate  (cytosol)

9. GTP:alpha-D-mannose-1-phosphate guanylyltransferase (rxn00641), EC 2.7.7.13
   GTP + D-Mannose1-phosphate <-> PPi + GDP-mannose  (cytosol)

10. Protein-N(pai)-phosphohistidine:sugar N(pai)-phosphotransferase (rxn06224), EC 2.7.1.69
   H+ + D-Mannitol + Protein N-pros-phosphohistidine -> D-mannitol-1-phosphate + Protein histidine  (cytosol)

11. Protein-N(pai)-phosphohistidine:sugar N(pai)-phosphotransferase (rxn06983), EC 2.7.1.69
   H+ + Sorbitol + Protein N-pros-phosphohistidine -> Sorbitol 6-phosphate + Protein histidine  (cytosol)